Amino sugar and nucleotide sugar metabolism in an organism or community that the file does not name
Subsystem of bigg_universe (cdanielmachado/carveme), a genome-scale metabolic model of an organism or community that the file does not name. It holds 8 reactions.
The model file names no subsystems; reactions are grouped by the subsystem or pathway that their identifiers have in BiGG, VMH, KEGG or MetaCyc, so a group may be only a fragment of its pathway.

1. UDP-L-arabinose 4-epimerase, EC 5.1.3.5
   UDP-D-xylose <=> UDP-L-arabinose  (cytosol)
   Rhea 11320, 11321; KEGG R01473; MetaNetX MNXR124085

2. UDP-L-arabinose degradation
   H2O + UDP-L-arabinose <=> L-Arabinose + H+ + UDP  (cytosol)
   MetaNetX MNXR143418

3. ATP:L-arabinose 1-phosphotransferase, EC 2.7.1.46
   L-Arabinose + ATP <=> Beta-L-Arabinose 1-phosphate + ADP + H+  (cytosol)
   MetaNetX MNXR95155

4. UTP:UTP-monosaccharide-1-phosphate uridylyltransferase, EC 2.7.7.37
   Beta-L-Arabinose 1-phosphate + H+ + UDP <=> Phosphate + UDP-L-arabinose  (cytosol)
   MetaNetX MNXR121937

5. UAGHD
   H+ + NADH + UDP-N-acetyl-3-O-(1-carboxyvinyl)-D-glucosamine <=> NAD+ + UDP-N-acetylmuramate  (cytosol)

6. UDP-D-galactose:NAD+ 6-oxidoreductase, EC 1.1.1.-
   H2O + 2 NAD+ + UDPgalactose <=> 3 H+ + 2 NADH + UDPgalacturonate  (cytosol)
   KEGG R00501; MetaNetX MNXR105059

7. D-glucosamine-6-phosphate aminohydrolase (ketol isomerizing), EC 3.5.99.6
   D-Glucosamine 6-phosphate + H2O <=> Beta-D-Fructose 6-phosphate + Ammonium  (cytosol)
   KEGG R00765; MetaNetX MNXR99905

8. L-glutamine:D-fructose-6-phosphate isomerase (deaminating), EC 2.6.1.16
   Beta-D-Fructose 6-phosphate + L-Glutamine <=> D-Glucosamine 6-phosphate + L-Glutamate  (cytosol)
   MetaNetX MNXR100107